BiGGr 1134782_3: Purine and Pyrimidine Biosynthesis
Organism: Escherichia coli O104:H4 str. 2009EL-2050 (genome 1134782.3)
26 reactions and 21 genes.
The model file names no subsystems; reactions are grouped by the subsystem or pathway that their identifiers have in BiGG, VMH, KEGG or MetaCyc, so a group may be only a fragment of its pathway.

reaction | equation | compartment | EC | gene rule | PMID
dihydroorotase | (S)-dihydroorotate + H2O <-> N-carbamoyl-L-aspartate(2-) + hydron | cytosol | 3.5.2.3 | DHOJBIPI_03038 | -
orotidine-5'-phosphate decarboxylase | hydron + orotidine 5'-phosphate(3-) -> CO2 + uridine 5'-monophosphate(2-) | cytosol | 4.1.1.23 | DHOJBIPI_02776 | -
GMP reductase | guanosine 5'-monophosphate(2-) + 2 hydron + NADPH(4-) -> IMP(2-) + NADP(3-) + ammonium | cytosol | 1.7.1.7 | DHOJBIPI_04194 | -
IMP cyclohydrolase | H2O + IMP(2-) <-> 5-formamido-1-(5-phospho-D-ribosyl)imidazole-4-carboxamide(2-) | cytosol | 2.1.2.3, 3.5.4.10 | DHOJBIPI_04756 | -
phosphoribosylaminoimidazolecarboxamide formyltransferase | (6R)-10-formyltetrahydrofolate(2-) + 5-amino-1-(5-phospho-D-ribosyl)imidazole-4-carboxamide(2-) <-> 5-formamido-1-(5-phospho-D-ribosyl)imidazole-4-carboxamide(2-) + (6S)-5,6,7,8-tetrahydrofolate(2-) | cytosol | 2.1.2.3 | DHOJBIPI_04756 | -
phosphoribosylglycinamide formyltransferase | (6R)-10-formyltetrahydrofolate(2-) + N(1)-(5-phospho-beta-D-ribosyl)glycinamide(1-) <-> N(2)-formyl-N(1)-(5-phospho-beta-D-ribosyl)glycinamide(2-) + hydron + (6S)-5,6,7,8-tetrahydrofolate(2-) | cytosol | 2.1.2.2 | DHOJBIPI_01393 | -
phosphoribosylformylglycinamidine synthase | ATP(4-) + N(2)-formyl-N(1)-(5-phospho-beta-D-ribosyl)glycinamide(2-) + L-glutamine + H2O -> ADP(3-) + 2-formamido-N(1)-(5-O-phosphonato-beta-D-ribosyl)acetamidine + L-glutamate(1-) + hydron + phosphate | cytosol | 6.3.5.3 | DHOJBIPI_01335 | -
phosphoribosylglycinamide synthase | ATP(4-) + glycine + 5-phospho-beta-D-ribosylaminium(1-) <-> ADP(3-) + N(1)-(5-phospho-beta-D-ribosyl)glycinamide(1-) + hydron + phosphate | cytosol | 6.3.4.13 | DHOJBIPI_04757 | -
GAR transformylase-T | ATP(4-) + formate + N(1)-(5-phospho-beta-D-ribosyl)glycinamide(1-) -> ADP(3-) + N(2)-formyl-N(1)-(5-phospho-beta-D-ribosyl)glycinamide(2-) + hydron + phosphate | cytosol | 2.1.2, 2.1.2.- | DHOJBIPI_02133 | -
IMP dehydrogenase | H2O + IMP(2-) + NAD(1-) -> hydron + NADH(2-) + 5'-xanthylate(2-) | cytosol | 1.1.1.205 | DHOJBIPI_01384 | -
GMP synthase | ATP(4-) + L-glutamine + H2O + 5'-xanthylate(2-) -> adenosine 5'-monophosphate(2-) + L-glutamate(1-) + guanosine 5'-monophosphate(2-) + 2 hydron + diphosphate(3-) | cytosol | 6.3.5.2 | DHOJBIPI_01385 | -
adenylsuccinate lyase | N(6)-(1,2-dicarboxylatoethyl)-AMP(4-) <-> adenosine 5'-monophosphate(2-) + fumarate(2-) | cytosol | 4.3.2.2 | DHOJBIPI_02970 | -
adenylosuccinate lyase | SAICAR(4-) <-> 5-amino-1-(5-phospho-D-ribosyl)imidazole-4-carboxamide(2-) + fumarate(2-) | cytosol | 4.3.2.2 | DHOJBIPI_02970 | -
Fumarate dependent DHORD | (S)-dihydroorotate + fumarate(2-) -> orotate + succinate(2-) | cytosol | 1.3.98.1 | - | -
orotate phosphoribosyltransferase | orotidine 5'-phosphate(3-) + diphosphate(3-) <-> orotate + 5-O-phosphonato-alpha-D-ribofuranosyl diphosphate(5-) | cytosol | 2.4.2.10 | DHOJBIPI_00125 | -
glutamine phosphoribosyldiphosphate amidotransferase | L-glutamine + H2O + 5-O-phosphonato-alpha-D-ribofuranosyl diphosphate(5-) -> L-glutamate(1-) + diphosphate(3-) + 5-phospho-beta-D-ribosylaminium(1-) | cytosol | 2.4.2.14 | DHOJBIPI_01581 | -
GMP synthase | ATP(4-) + ammonium + 5'-xanthylate(2-) -> adenosine 5'-monophosphate(2-) + guanosine 5'-monophosphate(2-) + 2 hydron + diphosphate(3-) | cytosol | 6.3.5.2 | DHOJBIPI_01385 | -
adenylosuccinate synthase | L-aspartate(1-) + GTP(4-) + IMP(2-) -> N(6)-(1,2-dicarboxylatoethyl)-AMP(4-) + GDP(3-) + 2 hydron + phosphate | cytosol | 6.3.4.4 | DHOJBIPI_04531 | -
dihydroorotic acid (menaquinone-8) | (S)-dihydroorotate + menaquinone-8 -> menaquinol-8 + orotate | cytosol | - | DHOJBIPI_03313 | -
phosphoribosylaminoimidazole carboxylase (mutase rxn) | 5-amino-1-(5-phosphonato-D-ribosyl)imidazole-4-carboxylate <-> 5-carboxylatoamino-1-(5-O-phosphonato-D-ribosyl)imidazole(3-) | cytosol | 5.4.99.18 | DHOJBIPI_03777 | -
dihydoorotic acid dehydrogenase (quinone8) | (S)-dihydroorotate + ubiquinone-8 -> orotate + ubiquinol-8 | cytosol | - | DHOJBIPI_03313 | -
CTP synthase (glutamine) | ATP(4-) + L-glutamine + H2O + UTP(4-) -> ADP(3-) + CTP(4-) + L-glutamate(1-) + 2 hydron + phosphate | cytosol | 6.3.4.2 | DHOJBIPI_01124 | -
phosphoribosylaminoimidazolesuccinocarboxamide synthase | 5-amino-1-(5-phosphonato-D-ribosyl)imidazole-4-carboxylate + L-aspartate(1-) + ATP(4-) -> SAICAR(4-) + ADP(3-) + hydron + phosphate | cytosol | 6.3.2.6 | DHOJBIPI_01419 | -
yUMP synthetase | D-ribofuranose 5-phosphate(2-) + uracil <-> H2O + pseudouridine 5'-phosphate(2-) | cytosol | - | DHOJBIPI_01717 | -
pseudouridine kinase | ATP(4-) + pseudouridine -> ADP(3-) + hydron + pseudouridine 5'-phosphate(2-) | cytosol | - | DHOJBIPI_01716 | -
Purine Nucleoside Phorphoramidase | N(epsilon)-(5'-guanylyl)-N(alpha)-acetyl-L-lysine methyl ester(1-) + H2O -> guanosine 5'-monophosphate(2-) + N(alpha)-acetyl-L-lysine methyl ester(1+) | cytosol | - | DHOJBIPI_02998 | -